A KEGG organism pathway
Organism: Sphingopyxis macrogoltabida EY-1 (Prokaryotes > Bacteria > Alphaproteobacteria > Sphingopyxis)
Genes are placed on KEGG's reference pathway by orthology. The organism may not use every step.

## Reaction sequence 1 (genes listed for only part of it)
1) Sulfur-carrier protein => Adenylyl-[sulfur-carrier protein]. Reaction R07459. No gene is listed for this step.
2) Adenylyl-[sulfur-carrier protein] => Thiocarboxy-[sulfur-carrier protein]. Reaction R07461. No gene is listed for this step.
3) New starting compound: L-Tyrosine => Iminoglycine. Reaction R10246. No gene is listed for this step.
4) 1-Deoxy-D-xylulose 5-phosphate + Iminoglycine + Thiocarboxy-[sulfur-carrier protein] => 2-[(2R,5Z)-2-Carboxy-4-methylthiazol-5(2H)-ylidene]ethyl phosphate. 1-Deoxy-D-xylulose 5-phosphate + Iminoglycine + Thiocarboxy-[sulfur-carrier protein] <=> 2-[(2R,5Z)-2-Carboxy-4-methylthiazol-5(2H)-ylidene]ethyl phosphate + Sulfur-carrier protein + 2 H2O (R10247, EC 2.8.1.10). Catalysed by thiazole synthase: AN936_12195.
5) 2-[(2R,5Z)-2-Carboxy-4-methylthiazol-5(2H)-ylidene]ethyl phosphate => 2-(2-Carboxy-4-methylthiazol-5-yl)ethyl phosphate. Reaction R09977. No gene is listed for this step.
6) New starting compound: Aminoimidazole ribotide => 4-Amino-2-methyl-5-(phosphooxymethyl)pyrimidine. Aminoimidazole ribotide + S-Adenosyl-L-methionine <=> 4-Amino-2-methyl-5-(phosphooxymethyl)pyrimidine + 5'-Deoxyadenosine + L-Methionine + Formate + CO (R03472, EC 4.1.99.17). Catalysed by phosphomethylpyrimidine synthase: AN936_22195.
7) 4-Amino-2-methyl-5-(phosphooxymethyl)pyrimidine => 4-Amino-5-hydroxymethyl-2-methylpyrimidine diphosphate. ATP + 4-Amino-2-methyl-5-(phosphooxymethyl)pyrimidine <=> ADP + 4-Amino-5-hydroxymethyl-2-methylpyrimidine diphosphate (R04509, EC 2.7.4.7). Catalysed by hydroxymethylpyrimidine/phosphomethylpyrimidine kinase: AN936_09820.
8) 4-Amino-5-hydroxymethyl-2-methylpyrimidine diphosphate + 2-(2-Carboxy-4-methylthiazol-5-yl)ethyl phosphate => Thiamin monophosphate. 4-Amino-5-hydroxymethyl-2-methylpyrimidine diphosphate + 2-(2-Carboxy-4-methylthiazol-5-yl)ethyl phosphate <=> Thiamin monophosphate + Diphosphate + CO2 (R10712, EC 2.5.1.3). Catalysed by thiamine-phosphate pyrophosphorylase: AN936_09340, AN936_21085.
9) Thiamin monophosphate => Thiamin diphosphate. ATP + Thiamin monophosphate <=> ADP + Thiamin diphosphate (R00617, EC 2.7.4.16). Catalysed by thiamine-monophosphate kinase: AN936_13650.

## Reaction sequence 2 (genes listed for only part of it)
1) 5-(2-Hydroxyethyl)-4-methylthiazole => 4-Methyl-5-(2-phosphooxyethyl)thiazole. Reaction R04448. No gene is listed for this step.
2) New starting compound: 4-Amino-5-hydroxymethyl-2-methylpyrimidine => 4-Amino-2-methyl-5-(phosphooxymethyl)pyrimidine. ATP + 4-Amino-5-hydroxymethyl-2-methylpyrimidine <=> ADP + 4-Amino-2-methyl-5-(phosphooxymethyl)pyrimidine (R03471, EC 2.7.1.49). Catalysed by hydroxymethylpyrimidine/phosphomethylpyrimidine kinase: AN936_09820.
3) 4-Amino-2-methyl-5-(phosphooxymethyl)pyrimidine => 4-Amino-5-hydroxymethyl-2-methylpyrimidine diphosphate. Reaction R04509 (AN936_09820), as in step 7 of reaction sequence 1.
4) 4-Amino-5-hydroxymethyl-2-methylpyrimidine diphosphate + 4-Methyl-5-(2-phosphooxyethyl)thiazole => Thiamin monophosphate. 4-Amino-5-hydroxymethyl-2-methylpyrimidine diphosphate + 4-Methyl-5-(2-phosphooxyethyl)thiazole <=> Diphosphate + Thiamin monophosphate (R03223, EC 2.5.1.3). Catalysed by thiamine-phosphate pyrophosphorylase: AN936_09340, AN936_21085.

## Further reactions
  Thiamin monophosphate => Thiamine. Thiamin monophosphate + H2O <=> Thiamine + Orthophosphate (R02135, EC 3.1.3.1). Catalysed by alkaline phosphatase: AN936_23890.
  Thiamin diphosphate => Thiamin triphosphate. Thiamin diphosphate + ADP <=> Thiamin triphosphate + AMP (R11319, EC 2.7.4.3). Catalysed by adenylate kinase: AN936_20760.
  D-Glyceraldehyde 3-phosphate + Pyruvate => 1-Deoxy-D-xylulose 5-phosphate. Pyruvate + D-Glyceraldehyde 3-phosphate <=> 1-Deoxy-D-xylulose 5-phosphate + CO2 (R05636, EC 2.2.1.7). Catalysed by 1-deoxy-D-xylulose-5-phosphate synthase: AN936_17905.
  [Enzyme]-cysteine + L-Cysteine => [Enzyme]-S-sulfanylcysteine. [Enzyme]-cysteine + L-Cysteine <=> [Enzyme]-S-sulfanylcysteine + L-Alanine (R07460, EC 2.8.1.7). Catalysed by cysteine desulfurase: AN936_10295.

This pathway is Thiamine metabolism - Sphingopyxis macrogoltabida EY-1.
KEGG pathway smag00730
Class: Metabolism > Metabolism of cofactors and vitamins
